blankName (saracardoso/Metabolic_Models): Chondroitin sulfate degradation
Organism: Homo sapiens
44 reactions and 17 genes.

- chondroitin sulfate A (GalNAc4S-GlcA) proteoglycan + H2O => [protein]-L-serine + chondroitin sulfate A (GalNAc4S-GlcA), free chain in the lysosome. MAR07501, no gene assigned.
- chondroitin sulfate A (GalNAc4S-GlcA), free chain + H2O => chondroitin sulfate A (GalNAc4S-GlcA), degradation product 1 + H+ + sulfate in the lysosome. MAR07502 (EC 3.1.6.12), encoded by ARSB.
- chondroitin sulfate A (GalNAc4S-GlcA), degradation product 1 + H2O => chondroitin sulfate A (GalNAc4S-GlcA), degradation product 2 + N-acetylgalactosamine in the lysosome. MAR07504 (EC 3.2.1.52), encoded by HEXB or HEXD or HEXA.
- chondroitin sulfate A (GalNAc4S-GlcA), degradation product 2 + H2O => chondroitin sulfate A (GalNAc4S-GlcA), degradation product 3 + glucuronate in the lysosome. MAR07505 (EC 3.2.1.31), encoded by KL or GUSB.
- chondroitin sulfate A (GalNAc4S-GlcA), degradation product 3 + H2O => chondroitin sulfate A (GalNAc4S-GlcA), degradation product 4 + H+ + sulfate in the lysosome. MAR07506 (EC 3.1.6.12), encoded by ARSB.
- chondroitin sulfate A (GalNAc4S-GlcA), degradation product 4 + H2O => chondroitin sulfate A (GalNAc4S-GlcA), degradation product 5 + N-acetylgalactosamine in the lysosome. MAR07507 (EC 3.2.1.35, 3.2.1.52), encoded by HEXB or HYAL2 or HYAL4 or SPAM1 or HYAL1 or HEXD or HYAL3 or HEXA.
- chondroitin sulfate A (GalNAc4S-GlcA), degradation product 5 + 4 H2O => D-xylose + 2 galactose + glucuronate + H+ + sulfate in the lysosome. MAR07508, no gene assigned.
- chondroitin sulfate A (GalNAc4S-GlcA), free chain + 2 H2O => chondroitin sulfate A (GalNAc4S-GlcA), degradation product 2 + H+ + N-acetylgalactosamine + sulfate in the lysosome. MAR07503 (EC 3.2.1.35, 3.2.1.52), encoded by HEXB or HYAL2 or HYAL4 or SPAM1 or HYAL1 or HEXD or HYAL3 or HEXA. Closed in the default model.
- chondroitin sulfate B - dermatan sulfate (IdoA2S-GalNAc4S) proteoglycan + H2O => [protein]-L-serine + chondroitin sulfate B - dermatan sulfate (IdoA2S-GalNAc4S), free chain in the lysosome. MAR07513, no gene assigned.
- chondroitin sulfate B - dermatan sulfate (IdoA2S-GalNAc4S), free chain + H2O => chondroitin sulfate B - dermatan sulfate (IdoA2S-GalNAc4S), degradation product 1 + H+ + sulfate in the lysosome. MAR07514 (EC 3.1.6.12), encoded by ARSB.
- chondroitin sulfate B - dermatan sulfate (IdoA2S-GalNAc4S), degradation product 1 + H2O => chondroitin sulfate B - dermatan sulfate (IdoA2S-GalNAc4S), degradation product 2 + N-acetylgalactosamine in the lysosome. MAR07516 (EC 3.2.1.52), encoded by HEXB or HEXD or HEXA.
- chondroitin sulfate B - dermatan sulfate (IdoA2S-GalNAc4S), degradation product 2 + H2O => chondroitin sulfate B - dermatan sulfate (IdoA2S-GalNAc4S), degradation product 3 + H+ + sulfate in the lysosome. MAR07517 (EC 3.1.6.13), encoded by IDS.
- chondroitin sulfate B - dermatan sulfate (IdoA2S-GalNAc4S), degradation product 3 + H2O => chondroitin sulfate A (GalNAc4S-GlcA), degradation product 3 + L-iduronic acid in the lysosome. MAR07518 (EC 3.2.1.76), encoded by IDUA.
- chondroitin sulfate B - dermatan sulfate (IdoA2S-GalNAc4S), free chain + 2 H2O => chondroitin sulfate B - dermatan sulfate (IdoA2S-GalNAc4S), degradation product 2 + H+ + N-acetylgalactosamine + sulfate in the lysosome. MAR07515 (EC 3.2.1.35, 3.2.1.52), encoded by HEXB or HYAL2 or HYAL4 or SPAM1 or HYAL1 or HEXD or HYAL3 or HEXA. Closed in the default model.
- chondroitin sulfate C (GalNAc6S-GlcA) proteoglycan + H2O => [protein]-L-serine + chondroitin sulfate C (GalNAc6S-GlcA), free chain in the lysosome. MAR07525, no gene assigned.
- chondroitin sulfate C (GalNAc6S-GlcA), free chain + H2O => chondroitin sulfate C (GalNAc6S-GlcA), degradation product 1 + H+ + sulfate in the lysosome. MAR07526 (EC 3.1.6.4, 3.2.1.18, 3.2.1.23, 3.4.16.5), encoded by CTSA and GALNS and GLB1 and NEU1.
- chondroitin sulfate C (GalNAc6S-GlcA), degradation product 1 + H2O => chondroitin sulfate C (GalNAc6S-GlcA), degradation product 2 + N-acetylgalactosamine in the lysosome. MAR07528 (EC 3.2.1.52), encoded by HEXB or HEXD or HEXA.
- chondroitin sulfate C (GalNAc6S-GlcA), degradation product 2 + H2O => chondroitin sulfate C (GalNAc6S-GlcA), degradation product 3 + glucuronate in the lysosome. MAR07529 (EC 3.2.1.31), encoded by KL or GUSB.
- chondroitin sulfate C (GalNAc6S-GlcA), degradation product 3 + H2O => chondroitin sulfate C (GalNAc6S-GlcA), degradation product 4 + H+ + sulfate in the lysosome. MAR07530 (EC 3.1.6.4, 3.2.1.18, 3.2.1.23, 3.4.16.5), encoded by CTSA and GALNS and GLB1 and NEU1.
- chondroitin sulfate C (GalNAc6S-GlcA), degradation product 4 + H2O => chondroitin sulfate C (GalNAc6S-GlcA), degradation product 5 + N-acetylgalactosamine in the lysosome. MAR07532 (EC 3.2.1.52), encoded by HEXB or HEXD or HEXA.
- chondroitin sulfate C (GalNAc6S-GlcA), degradation product 5 + 4 H2O => D-xylose + 2 galactose + glucuronate + H+ + sulfate in the lysosome. MAR07533, no gene assigned.
- chondroitin sulfate C (GalNAc6S-GlcA), degradation product 3 + 2 H2O => chondroitin sulfate C (GalNAc6S-GlcA), degradation product 5 + H+ + N-acetylgalactosamine + sulfate in the lysosome. MAR07531 (EC 3.2.1.52), encoded by HEXB or HEXD or HEXA.
- chondroitin sulfate C (GalNAc6S-GlcA), free chain + 2 H2O => chondroitin sulfate C (GalNAc6S-GlcA), degradation product 2 + H+ + N-acetylgalactosamine + sulfate in the lysosome. MAR07527 (EC 3.2.1.52), encoded by HEXB or HEXD or HEXA.
- chondroitin sulfate D (GlcNAc6S-GlcA2S) proteoglycan + H2O => [protein]-L-serine + chondroitin sulfate D (GlcNAc6S-GlcA2S), free chain in the lysosome. MAR07541, no gene assigned.
- chondroitin sulfate D (GlcNAc6S-GlcA2S), free chain + H2O => chondroitin sulfate D (GlcNAc6S-GlcA2S), degradation product 1 + H+ + sulfate in the lysosome. MAR07542 (EC 3.1.6.4, 3.2.1.18, 3.2.1.23, 3.4.16.5), encoded by CTSA and GALNS and GLB1 and NEU1.
- chondroitin sulfate D (GlcNAc6S-GlcA2S), degradation product 1 + H2O => chondroitin sulfate D (GlcNAc6S-GlcA2S), degradation product 2 + N-acetylgalactosamine in the lysosome. MAR07544 (EC 3.2.1.52), encoded by HEXB or HEXD or HEXA.
- chondroitin sulfate D (GlcNAc6S-GlcA2S), degradation product 2 + H2O => chondroitin sulfate D (GlcNAc6S-GlcA2S), degradation product 3 + H+ + sulfate in the lysosome. MAR07545, no gene assigned.
- chondroitin sulfate D (GlcNAc6S-GlcA2S), degradation product 3 + H2O => chondroitin sulfate D (GlcNAc6S-GlcA2S), degradation product 4 + glucuronate in the lysosome. MAR07546 (EC 3.2.1.31), encoded by KL or GUSB.
- chondroitin sulfate D (GlcNAc6S-GlcA2S), degradation product 4 + H2O => chondroitin sulfate D (GlcNAc6S-GlcA2S), degradation product 5 + H+ + sulfate in the lysosome. MAR07547 (EC 3.1.6.4, 3.2.1.18, 3.2.1.23, 3.4.16.5), encoded by CTSA and GALNS and GLB1 and NEU1.
- chondroitin sulfate D (GlcNAc6S-GlcA2S), degradation product 5 + H2O => chondroitin sulfate D (GlcNAc6S-GlcA2S), degradation product 6 + N-acetylgalactosamine in the lysosome. MAR07549 (EC 3.2.1.52), encoded by HEXB or HEXD or HEXA.
- chondroitin sulfate D (GlcNAc6S-GlcA2S), degradation product 6 + H2O => chondroitin sulfate C (GalNAc6S-GlcA), degradation product 5 + H+ + sulfate in the lysosome. MAR07550, no gene assigned.
- chondroitin sulfate D (GlcNAc6S-GlcA2S), degradation product 4 + 2 H2O => chondroitin sulfate D (GlcNAc6S-GlcA2S), degradation product 6 + H+ + N-acetylgalactosamine + sulfate in the lysosome. MAR07548 (EC 3.2.1.52), encoded by HEXB or HEXD or HEXA.
- chondroitin sulfate D (GlcNAc6S-GlcA2S), free chain + 2 H2O => chondroitin sulfate D (GlcNAc6S-GlcA2S), degradation product 2 + H+ + N-acetylgalactosamine + sulfate in the lysosome. MAR07543 (EC 3.2.1.52), encoded by HEXB or HEXD or HEXA.
- chondroitin sulfate E (GalNAc4,6diS-GlcA) proteoglycan + H2O => [protein]-L-serine + chondroitin sulfate E (GalNAc4,6diS-GlcA), free chain in the lysosome. MAR07557, no gene assigned.
- chondroitin sulfate E (GalNAc4,6diS-GlcA), free chain + H2O => chondroitin sulfate E (GalNAc4,6diS-GlcA), degradation product 1 + H+ + sulfate in the lysosome. MAR07558 (EC 3.1.6.12), encoded by ARSB.
- chondroitin sulfate E (GalNAc4,6diS-GlcA), degradation product 1 + H2O => chondroitin sulfate E (GalNAc4,6diS-GlcA), degradation product 2 + H+ + sulfate in the lysosome. MAR07560 (EC 3.1.6.4, 3.2.1.18, 3.2.1.23, 3.4.16.5), encoded by CTSA and GALNS and GLB1 and NEU1.
- chondroitin sulfate E (GalNAc4,6diS-GlcA), degradation product 2 + H2O => chondroitin sulfate E (GalNAc4,6diS-GlcA), degradation product 3 + N-acetylgalactosamine in the lysosome. MAR07561 (EC 3.2.1.52), encoded by HEXB or HEXD or HEXA.
- chondroitin sulfate E (GalNAc4,6diS-GlcA), degradation product 3 + H2O => chondroitin sulfate E (GalNAc4,6diS-GlcA), degradation product 4 + glucuronate in the lysosome. MAR07562 (EC 3.2.1.31), encoded by KL or GUSB.
- chondroitin sulfate E (GalNAc4,6diS-GlcA), degradation product 4 + 3 H2O => chondroitin sulfate E (GalNAc4,6diS-GlcA), degradation product 7 + 2 H+ + N-acetylgalactosamine + 2 sulfate in the lysosome. MAR07563 (EC 3.2.1.52), encoded by HEXB or HEXD or HEXA.
- chondroitin sulfate E (GalNAc4,6diS-GlcA), degradation product 7 + 5 H2O => D-xylose + 2 galactose + glucuronate + 2 H+ + 2 sulfate in the lysosome. MAR07567, no gene assigned.
- chondroitin sulfate E (GalNAc4,6diS-GlcA), degradation product 4 + H2O => chondroitin sulfate E (GalNAc4,6diS-GlcA), degradation product 5 + H+ + sulfate in the lysosome. MAR07564 (EC 3.1.6.12), encoded by ARSB.
- chondroitin sulfate E (GalNAc4,6diS-GlcA), degradation product 5 + H2O => chondroitin sulfate E (GalNAc4,6diS-GlcA), degradation product 6 + H+ + sulfate in the lysosome. MAR07565 (EC 3.4.16.5, 3.2.1.35, 3.1.6.4, 3.2.1.23), encoded by CTSA or HYAL2 or HYAL4 or SPAM1 or HYAL1 or GALNS or GLB1 or HYAL3.
- chondroitin sulfate E (GalNAc4,6diS-GlcA), degradation product 6 + H2O => chondroitin sulfate E (GalNAc4,6diS-GlcA), degradation product 7 + N-acetylgalactosamine in the lysosome. MAR07566 (EC 3.2.1.52), encoded by HEXB or HEXD or HEXA.
- chondroitin sulfate E (GalNAc4,6diS-GlcA), free chain + 3 H2O => chondroitin sulfate E (GalNAc4,6diS-GlcA), degradation product 3 + 2 H+ + N-acetylgalactosamine + 2 sulfate in the lysosome. MAR07559 (EC 3.2.1.35, 3.2.1.52), encoded by HEXB or HYAL2 or HYAL4 or SPAM1 or HYAL1 or HEXD or HYAL3 or HEXA.